A KEGG organism pathway
Organism: Pseudomonas aeruginosa PA1 (Prokaryotes > Bacteria > other Gammaproteobacteria > Pseudomonas)
Projected from a reference pathway through KEGG orthologs, so not all of it need apply to this organism.

Reactions
  UDP-alpha-D-galactose <=> UDP-glucose. UDP-glucose <=> UDP-alpha-D-galactose (R00291, EC 5.1.3.2). Catalysed by UDP-glucose 4-epimerase: PA1S_04490.
  alpha-D-Glucose <=> alpha-D-Glucose 6-phosphate. ATP + alpha-D-Glucose <=> ADP + alpha-D-Glucose 6-phosphate (R01786, EC 2.7.1.2). Catalysed by glucokinase: PA1S_09415.
  D-Glucose 1-phosphate <=> UDP-glucose. UTP + D-Glucose 1-phosphate <=> Diphosphate + UDP-glucose (R00289, EC 2.7.7.9). Catalysed by UTP--glucose-1-phosphate uridylyltransferase: PA1S_15575.
  D-Glucose 1-phosphate <=> alpha-D-Glucose 6-phosphate (R00959, EC 5.4.2.2). Catalysed by phosphomannomutase / phosphoglucomutase: PA1S_28765.

This pathway is Galactose metabolism - Pseudomonas aeruginosa PA1.
KEGG pathway paep00052
Class: Metabolism > Carbohydrate metabolism
